Tyrosine metabolism - Lacticaseibacillus rhamnosus Lc 705
KEGG pathway lrl00350
Organism: Lacticaseibacillus rhamnosus Lc 705 (Prokaryotes > Bacteria > Bacilli > Lacticaseibacillus)
Genes are placed on KEGG's reference pathway by orthology. The organism may not use every step.
Class: Metabolism > Amino acid metabolism

## Reactions
* L-Tyrosine <=> 3-(4-Hydroxyphenyl)pyruvate. L-Tyrosine + 2-Oxoglutarate <=> 3-(4-Hydroxyphenyl)pyruvate + L-Glutamate (R00734, EC 2.6.1.9). Catalysed by histidinol-phosphate aminotransferase: hisC (LC705_01452), hisC (LC705_01463).
* 4-Hydroxyphenylacetaldehyde => 4-Hydroxyphenylethanol. 4-Hydroxyphenylethanol + NAD+ <=> 4-Hydroxyphenylacetaldehyde + NADH + H+ (R04304, EC 1.1.1.90). Catalysed by aryl-alcohol dehydrogenase: xylB (LC705_02676).
* Succinate semialdehyde => Succinate. Succinate semialdehyde + NAD+ + H2O <=> Succinate + NADH + H+ (R00713, EC 1.2.1.16). Catalysed by succinate-semialdehyde dehydrogenase / glutarate-semialdehyde dehydrogenase: gabD (LC705_02277).
* Succinate semialdehyde => Succinate. Succinate semialdehyde + NADP+ + H2O <=> Succinate + NADPH + H+ (R00714, EC 1.2.1.16, 1.2.1.79). Catalysed by succinate-semialdehyde dehydrogenase / glutarate-semialdehyde dehydrogenase: gabD.
* 3,4-Dihydroxyphenylethyleneglycol <=> 3,4-Dihydroxymandelaldehyde. 3,4-Dihydroxyphenylethyleneglycol + NAD+ <=> 3,4-Dihydroxymandelaldehyde + NADH + H+ (R04880, EC 1.1.1.1). Catalysed by acetaldehyde dehydrogenase / alcohol dehydrogenase: adhE (LC705_00751).
